Alanine, aspartate and glutamate metabolism in an organism or community that the file does not name
Subsystem of SRR9274784.asm1 (Gibbons-Lab/2021_microbiome_course_data), a genome-scale metabolic model of an organism or community that the file does not name. It holds 3 reactions and 2 genes.
The model file names no subsystems; reactions are grouped by the subsystem or pathway that their identifiers have in BiGG, VMH, KEGG or MetaCyc, so a group may be only a fragment of its pathway.

1. 3-Aminopropanoate 2-oxoglutarate aminotransferase
   2-Oxoglutarate + Beta-Alanine <=> L-Glutamate + Malonate semialdehyde  (cytosol)
   Genes: k141_492_42

2. MSADC
   H+ + Malonate semialdehyde <=> Acetaldehyde + CO2  (cytosol)

3. Aspartate 4-decarboxylase, EC 4.1.1.12
   L-Aspartate + H+ => L-Alanine + CO2  (cytosol)
   Genes: k141_264_21
   Rhea 12621, 12622; KEGG R00397; MetaNetX MNXR96078